One subsystem of The Consensus Genome-Scale Metabolic Model of Yeast (hongzhonglu/digital_cell_course), a genome-scale metabolic model of an organism or community that the file does not name: 16 reactions and 15 genes.

1. aspartate kinase, EC 2.7.2.4
   ATP + L-aspartate => 4-phospho-L-aspartate + ADP  (cytoplasm)
   Genes: COBRAProtein263
   Evidence: PMID 9315655

2. aspartate-semialdehyde dehydrogenase, EC 1.2.1.11
   4-phospho-L-aspartate + H+ + NADPH => L-aspartate 4-semialdehyde + NADP(+) + phosphate  (cytoplasm)
   Genes: COBRAProtein177
   Evidence: PMID 2570346

3. homoserine dehydrogenase (NADH), EC 1.1.1.3
   H+ + L-aspartate 4-semialdehyde + NADH => L-homoserine + NAD  (cytoplasm)
   Genes: COBRAProtein511
   Evidence: PMID 8500624, 11341914

4. homoserine dehydrogenase (NADP), EC 1.1.1.3
   H+ + L-aspartate 4-semialdehyde + NADPH => L-homoserine + NADP(+)  (cytoplasm)
   Genes: COBRAProtein511
   Evidence: PMID 8500624

5. homocitrate synthase, EC 2.3.3.14
   2-oxoglutarate + acetyl-CoA + H2O => CoA + H+ + homocitrate  (nucleus)
   Genes: COBRAProtein141 or COBRAProtein148

6. homocitrate synthase, EC 2.3.3.14
   2-oxoglutarate + acetyl-CoA + H2O => CoA + H+ + homocitrate  (mitochondrion)
   Genes: COBRAProtein141 or COBRAProtein148

7. 2-methylcitrate dehydratase, EC 4.2.1.36
   homocitrate <=> but-1-ene-1,2,4-tricarboxylic acid + H2O  (mitochondrion)
   Genes: COBRAProtein186
   Evidence: PMID 5908136

8. homoacontinate hydratase, EC 4.2.1.36
   but-1-ene-1,2,4-tricarboxylic acid + H2O <=> homoisocitrate  (mitochondrion)
   Genes: COBRAProtein970 or COBRAProtein186
   Evidence: PMID 2507177

9. homoisocitrate dehydrogenase, EC 1.1.1.87
   homoisocitrate + NAD => 2-oxoadipic acid + CO2 + H+ + NADH  (mitochondrion)
   Genes: COBRAProtein440
   Evidence: PMID 10714900

10. 2-aminoadipate transaminase, EC 2.6.1.39, 2.6.1.57, 2.6.1.7
   2-oxoadipic acid + L-glutamate <=> 2-oxoglutarate + L-2-aminoadipate  (cytoplasm)
   Genes: COBRAProtein281 or COBRAProtein326 or COBRAProtein464
   Evidence: PMID 10714900, 19342587

11. phenylalanine transaminase, EC 2.6.1.39, 2.6.1.57
   2-oxoglutarate + L-phenylalanine <=> keto-phenylpyruvate + L-glutamate  (cytoplasm)
   Genes: COBRAProtein326
   Evidence: PMID 9491082, 9491083

12. saccharopine dehydrogenase (NADP, L-glutamate forming), EC 1.5.1.10
   H+ + L-allysine + L-glutamate + NADPH => H2O + L-saccharopine + NADP(+)  (cytoplasm)
   Genes: COBRAProtein757
   Evidence: PMID 3123231

13. saccharopine dehydrogenase (NAD, L-lysine forming), EC 1.5.1.7
   H2O + L-saccharopine + NAD => 2-oxoglutarate + H+ + L-lysine + NADH  (cytoplasm)
   Genes: COBRAProtein458
   Evidence: PMID 3928261

14. tryptophan transaminase, EC 2.6.1.39, 2.6.1.57
   2-oxoglutarate + L-tryptophan => indole-3-pyruvate + L-glutamate  (cytoplasm)
   Genes: COBRAProtein326
   Evidence: PMID 9491082, 9491083

15. tyrosine transaminase, EC 2.6.1.39, 2.6.1.57
   3-(4-hydroxyphenyl)pyruvate + L-glutamate <=> 2-oxoglutarate + L-tyrosine  (cytoplasm)
   Genes: COBRAProtein326
   Evidence: PMID 9491082, 9491083

16. L-aminoadipate-semialdehyde dehydrogenase (NADPH), EC 1.2.1.31, 1.2.1.95, 2.7.8.7
   ATP + H+ + L-2-aminoadipate + NADPH => AMP + diphosphate + L-allysine + NADP(+)  (cytoplasm)
   Genes: COBRAProtein60 and COBRAProtein321
   Evidence: PMID 3928261

Genes: COBRAProtein281, COBRAProtein326, COBRAProtein464, COBRAProtein186, COBRAProtein263, COBRAProtein177, COBRAProtein970, COBRAProtein141, COBRAProtein148, COBRAProtein440, COBRAProtein511, COBRAProtein60, COBRAProtein321, COBRAProtein458, COBRAProtein757

Subsystem: Lysine biosynthesis